halo_keggmodel_1 (Halo-GEM): Drug metabolism - other enzymes
Organism: an organism that the file does not name
18 reactions and 14 genes.

reaction | equation | compartment | EC | gene rule | PMID
R08221: 5'-deoxy-5-fluorocytidine aminohydrolase | H2O + 5'-Deoxy-5-fluorocytidine => Ammonia + 5'-Deoxy-5-fluorouridine | system | 3.5.4.5 | g2887 | -
R08222: 5'-deoxy-5-fluorouridine:phosphate deoxy-alpha-D-ribosyltransferase | Orthophosphate + 5'-Deoxy-5-fluorouridine => 5-FU + 5-Deoxyribose-1-phosphate | system | 2.4.2.4 | g2890 | -
R08230: 5-fluorodeoxyuridine:phosphate deoxy-alpha-D-ribosyltransferase | 2-Deoxy-D-ribose 1-phosphate + 5-FU <=> Orthophosphate + 5-Fluorodeoxyuridine | system | 2.4.2.4 | g2890 | -
R08233: ATP:5-fluorodeoxyuridine 5'-phosphotransferase | ATP + 5-Fluorodeoxyuridine => ADP + 5-Fluorodeoxyuridine monophosphate | system | 2.7.1.21 | g2747 or g2697 or g2769 | -
R08227: 5,6-dihydro-5-fluorouracil amidohydrolase | H2O + 5,6-Dihydro-5-fluorouracil => alpha-Fluoro-beta-ureidopropionic acid | system | 3.5.2.2 | g1435 | -
R08228: alpha-fluoro-beta-ureidopropionic acid amidohydrolase | H2O + alpha-Fluoro-beta-ureidopropionic acid => CO2 + Ammonia + alpha-Fluoro-beta-alanine | system | 3.5.1.6 | g1434 | -
R08236: S-adenosyl-L-methionine:6-mercaptopurin S-methyltransferase | S-Adenosyl-L-methionine + 6-Mercaptopurine => S-Adenosyl-L-homocysteine + 6-Methylmercaptopurine | system | 2.1.1.67 | g3189 | -
R08238: 6-methylthiopurine 5'-monophosphate ribonucleotide:diphosphate phospho-D-ribosyltransferase | 5-Phospho-alpha-D-ribose 1-diphosphate + 6-Methylmercaptopurine => Diphosphate + 6-Methylthiopurine 5'-monophosphate ribonucleotide | system | 2.4.2.8 | g3683 | -
R08237: 6-thioinosine 5'-monophosphate:diphosphate phospho-D-ribosyltransferase | 5-Phospho-alpha-D-ribose 1-diphosphate + 6-Mercaptopurine => Diphosphate + 6-Thioinosine-5'-monophosphate | system | 2.4.2.8 | g3683 | -
R08239: S-adenosyl-L-methionine:6-thioinosine 5'-monophosphate S-methyltransferase | S-Adenosyl-L-methionine + 6-Thioinosine-5'-monophosphate => S-Adenosyl-L-homocysteine + 6-Methylthiopurine 5'-monophosphate ribonucleotide | system | 2.1.1.67 | g3189 | -
R08240: 6-thioinosine 5'-monophosphate:NAD+ oxidoreductase | H2O + NAD+ + 6-Thioinosine-5'-monophosphate => NADH + H+ + 6-Thioxanthine 5'-monophosphate | system | 1.1.1.205 | g2741 | -
R08244: 6-thioxanthine 5'-monophosphate:L-glutamine amido-ligase (AMP-forming) | H2O + ATP + L-Glutamine + 6-Thioxanthine 5'-monophosphate => Diphosphate + AMP + L-Glutamate + 6-Thioguanosine monophosphate | system | 6.3.5.2 | g2742 | -
R08246: S-adenosyl-L-methionine:6-thioguanosine monophosphate S-methyltransferase | S-Adenosyl-L-methionine + 6-Thioguanosine monophosphate => S-Adenosyl-L-homocysteine + 6-Methylthioguanosine monophosphate | system | 2.1.1.67 | g3189 | -
R08245: 6-thioguanosine monophosphate:diphosphate phospho-D-ribosyltransferase | 5-Phospho-alpha-D-ribose 1-diphosphate + Thioguanine => Diphosphate + 6-Thioguanosine monophosphate | system | 2.4.2.8 | g3683 | -
R11894: ATP:5-fluorouridine-diphosphate phosphotransferase | ATP + 5-Fluorouridine diphosphate => ADP + 5-Fluorouridine triphosphate | system | 2.7.4.6 | g2611 | -
R11895: ATP:5-fluorodeoxyuridine-diphosphate phosphotransferase | ATP + 5-Fluorodeoxyuridine diphosphate => ADP + 5-Fluorodeoxyuridine triphosphate | system | 2.7.4.6 | g2611 | -
R11896: 5-fluorodeoxyuridine-triphosphate diphosphohydrolase | H2O + 5-Fluorodeoxyuridine triphosphate => Diphosphate + 5-Fluorodeoxyuridine monophosphate | system | 3.6.1.23 | g2441 | -
R11906: isoniazid:hydrogen-peroxide oxidoreductase | Hydrogen peroxide + Isoniazid => 2 H2O + Diimine + Isonicotinoyl radical | system | 1.11.1.21, 1.11.2.2 | g1535 | -

Genes: g2887, g2890, g1435, g1434, g2747, g2697, g2769, g3189, g3683, g2741, g2742, g2611, g2441, g1535